Transport [c, gm] in an organism or community that the file does not name
Subsystem of tarmodelspmobe2 (hongzhonglu/AlphaGEM), a genome-scale metabolic model of an organism or community that the file does not name. It holds 6 reactions.

1. H2O transport, cytoplasm-Golgi membrane (r_3662)
   H2O [cytosol] <-> H2O [gm]

2. phosphate transport, cytoplasm-Golgi membrane (r_3663)
   phosphate [cytosol] <-> phosphate [gm]

3. H+ transport, cytoplasm-Golgi membrane (r_3664)
   H+ [cytosol] <-> H+ [gm]

4. carbon dioxide transport, cytoplasm-Golgi membrane (r_3665)
   carbon dioxide [cytosol] <-> carbon dioxide [gm]

5. ATP transport, cytoplasm-Golgi membrane (r_3666)
   ATP [cytosol] <-> ATP [gm]

6. ADP transport, cytoplasm-Golgi membrane (r_3667)
   ADP [cytosol] <-> ADP [gm]